Thiamine metabolism in an organism or community that the file does not name
Subsystem of tarmodelspombe (hongzhonglu/AlphaGEM), a genome-scale metabolic model of an organism or community that the file does not name. It holds 14 reactions and 10 genes.

1. thiamin diphosphatase (r_1032), EC 3.1.3.2
   2 H2O + TDP → H+ + 2 phosphate + thiamine  (extracellular space)
   Genes: O60172 or Q01682 or P08091
   Note: MetaNetX ID curated (PR #220)

2. thiamin phosphatase (r_1033), EC 3.1.3.2
   H2O + TMP → phosphate + thiamine  (extracellular space)
   Genes: O60172 or Q01682 or P08091

3. 4-amino-5-hydroxymethyl-2-methylpyrimidine synthetase (r_1603)
   5'-phosphoribosyl-5-aminoimidazole → 4-amino-5-hydroxymethyl-2-methylpyrimidine + glycolaldehyde + H+ + phosphate  (cytosol)
   Genes: P36597
   Note: model.S(601,2491) curated (PR #222)

4. hydroxymethylpyrimidine kinase (ATP) (r_0561), EC 2.7.1.49, 2.7.4.7
   4-amino-5-hydroxymethyl-2-methylpyrimidine + ATP → 4-amino-2-methyl-5-phosphomethylpyrimidine + ADP + H+  (cytosol)
   Genes: O94265 or Q9USL6

5. phosphomethylpyrimidine kinase (r_0903), EC 2.7.1.49, 2.7.4.7
   4-amino-2-methyl-5-phosphomethylpyrimidine + ATP → 4-amino-2-methyl-5-diphosphomethylpyrimidine + ADP  (cytosol)
   Genes: O94265 or Q9USL6
   Evidence: PMID 10383756

6. thiamine-phosphate diphosphorylase (r_1036), EC 2.5.1.3, 2.7.1.50
   4-amino-2-methyl-5-diphosphomethylpyrimidine + 4-methyl-5-(2-phosphonooxyethyl)thiazole + H+ → diphosphate + TMP  (cytosol)
   Genes: P40386

7. thiamin phosphatase (r_2064)
   H2O + TMP → phosphate + thiamine  (cytosol)
   Genes: Q01682 or P08091

8. thiaminase (r_2065)
   H2O + thiamine → 4-amino-5-hydroxymethyl-2-methylpyrimidine + 5-(2-hydroxyethyl)-4-methylthiazole + H+  (cytosol)

9. hydroxyethylthiazole kinase (r_0556), EC 2.5.1.3, 2.7.1.50
   5-(2-hydroxyethyl)-4-methylthiazole + ATP → 4-methyl-5-(2-phosphonooxyethyl)thiazole + ADP + H+  (cytosol)
   Genes: P40386

10. thiamine-phosphate kinase (r_2069)
   ATP + TMP → ADP + TDP  (cytosol)

11. thiazole phosphate synthesis (ribose 5-phosphate) (r_2070)
   H+ + L-cysteine + L-glycine + O-acetyl-L-homoserine + ribose-5-phosphate → 4-methyl-5-(2-phosphonooxyethyl)thiazole + acetate + ammonium + CO2 + gamma-aminobutyrate + 3 H2O + pyruvate  (cytosol)

12. thiazole phosphate synthesis (xylulose 5-phosphate) (r_2071)
   D-xylulose 5-phosphate + H+ + L-cysteine + L-glycine + O-acetyl-L-homoserine → 4-methyl-5-(2-phosphonooxyethyl)thiazole + acetate + ammonium + CO2 + gamma-aminobutyrate + 3 H2O + pyruvate  (cytosol)

13. L-cysteine:sulfur-acceptor sulfurtransferase (r_4173), EC 2.8.1.7
   (sulfur carrier)-H + L-cysteine ⇌ L-alanine + (sulfur carrier)-SH  (mitochondrion)
   Genes: Q10104 or O74351
   Note: added after new annotation (PR #142)

14. Thiamine thiazole synthase (Thiazole biosynthetic enzyme) (r_4252)
   L-glycine + NAD + Sulfur donor ⇌ 3 H2O + nicotinamide + ADP-5-ethyl-4-methylthiazole-2-carboxylate  (cytosol)
   Genes: P40998
   Note: added after new annotation (PR #142) | MetaNetX ID curated (PR #220)